A KEGG organism pathway
Organism: Aggregatibacter actinomycetemcomitans ANH9381 (Prokaryotes > Bacteria > other Gammaproteobacteria > Aggregatibacter)
Genes are placed on KEGG's reference pathway by orthology. The organism may not use every step.
Only part of this genome's gene assignments is listed here.

[Reactions]
* L-Tyrosine => L-Tyrosyl-tRNA(Tyr). ATP + L-Tyrosine + tRNA(Tyr) <=> AMP + Diphosphate + L-Tyrosyl-tRNA(Tyr) (R02918, EC 6.1.1.1). Catalysed by tyrosyl-tRNA synthetase: ANH9381_1546.
* L-Alanine => L-Alanyl-tRNA. ATP + L-Alanine + tRNA(Ala) <=> AMP + Diphosphate + L-Alanyl-tRNA (R03038, EC 6.1.1.7). Catalysed by alanyl-tRNA synthetase: ANH9381_0986.
* L-Arginine => L-Arginyl-tRNA(Arg). ATP + L-Arginine + tRNA(Arg) <=> AMP + Diphosphate + L-Arginyl-tRNA(Arg) (R03646, EC 6.1.1.19). Catalysed by arginyl-tRNA synthetase: ANH9381_1249.
* L-Asparagine => L-Asparaginyl-tRNA(Asn). ATP + L-Asparagine + tRNA(Asn) <=> AMP + Diphosphate + L-Asparaginyl-tRNA(Asn) (R03648, EC 6.1.1.22). Catalysed by asparaginyl-tRNA synthetase: ANH9381_1749.
* L-Cysteine => L-Cysteinyl-tRNA(Cys). ATP + L-Cysteine + tRNA(Cys) <=> AMP + Diphosphate + L-Cysteinyl-tRNA(Cys) (R03650, EC 6.1.1.16). Catalysed by cysteinyl-tRNA synthetase: ANH9381_0318.
* L-Glutamine => Glutaminyl-tRNA. ATP + L-Glutamine + tRNA(Gln) <=> AMP + Diphosphate + Glutaminyl-tRNA (R03652, EC 6.1.1.18). Catalysed by glutaminyl-tRNA synthetase: ANH9381_1650.
* Glycine => Glycyl-tRNA(Gly). ATP + Glycine + tRNA(Gly) <=> AMP + Diphosphate + Glycyl-tRNA(Gly) (R03654, EC 6.1.1.14). Catalysed by glycyl-tRNA synthetase alpha chain: ANH9381_0885; glycyl-tRNA synthetase beta chain: ANH9381_0881.
* L-Histidine => L-Histidyl-tRNA(His). ATP + L-Histidine + tRNA(His) <=> AMP + Diphosphate + L-Histidyl-tRNA(His) (R03655, EC 6.1.1.21). Catalysed by histidyl-tRNA synthetase: ANH9381_0216.
* L-Isoleucine => L-Isoleucyl-tRNA(Ile). ATP + L-Isoleucine + tRNA(Ile) <=> AMP + Diphosphate + L-Isoleucyl-tRNA(Ile) (R03656, EC 6.1.1.5). Catalysed by isoleucyl-tRNA synthetase: ANH9381_0110.
* L-Leucine => L-Leucyl-tRNA. ATP + L-Leucine + tRNA(Leu) <=> AMP + Diphosphate + L-Leucyl-tRNA (R03657, EC 6.1.1.4). Catalysed by leucyl-tRNA synthetase: ANH9381_0925.
* L-Lysine => L-Lysyl-tRNA. ATP + L-Lysine + tRNA(Lys) <=> AMP + Diphosphate + L-Lysyl-tRNA (R03658, EC 6.1.1.6). Catalysed by lysyl-tRNA synthetase, class II: ANH9381_1400.
* L-Methionine => L-Methionyl-tRNA. ATP + L-Methionine + tRNA(Met) <=> AMP + Diphosphate + L-Methionyl-tRNA (R03659, EC 6.1.1.10). Catalysed by methionyl-tRNA synthetase: ANH9381_1193.
* L-Phenylalanine => L-Phenylalanyl-tRNA(Phe). ATP + L-Phenylalanine + tRNA(Phe) <=> AMP + Diphosphate + L-Phenylalanyl-tRNA(Phe) (R03660, EC 6.1.1.20). Catalysed by phenylalanyl-tRNA synthetase alpha chain: ANH9381_1710; phenylalanyl-tRNA synthetase beta chain: ANH9381_1709.
* L-Proline => L-Prolyl-tRNA(Pro). ATP + L-Proline + tRNA(Pro) <=> AMP + Diphosphate + L-Prolyl-tRNA(Pro) (R03661, EC 6.1.1.15). Catalysed by prolyl-tRNA synthetase: ANH9381_1068.
* L-Serine => L-Seryl-tRNA(Ser). ATP + L-Serine + tRNA(Ser) <=> AMP + Diphosphate + L-Seryl-tRNA(Ser) (R03662, EC 6.1.1.11). Catalysed by seryl-tRNA synthetase: ANH9381_2148.
* L-Threonine => L-Threonyl-tRNA(Thr). ATP + L-Threonine + tRNA(Thr) <=> AMP + Diphosphate + L-Threonyl-tRNA(Thr) (R03663, EC 6.1.1.3). Catalysed by threonyl-tRNA synthetase: ANH9381_1613.
* L-Tryptophan => L-Tryptophanyl-tRNA(Trp). ATP + L-Tryptophan + tRNA(Trp) <=> AMP + Diphosphate + L-Tryptophanyl-tRNA(Trp) (R03664, EC 6.1.1.2). Catalysed by tryptophanyl-tRNA synthetase: ANH9381_0485.
* L-Valine => L-Valyl-tRNA(Val). ATP + L-Valine + tRNA(Val) <=> AMP + Diphosphate + L-Valyl-tRNA(Val) (R03665, EC 6.1.1.9). Catalysed by valyl-tRNA synthetase: ANH9381_1385.
* L-Aspartate => L-Aspartyl-tRNA(Asp). tRNA(Asp) + L-Aspartate + ATP <=> L-Aspartyl-tRNA(Asp) + Diphosphate + AMP (R05577, EC 6.1.1.12). Catalysed by aspartyl-tRNA synthetase: ANH9381_0030.
* L-Serine => L-Seryl-tRNA(Sec). ATP + L-Serine + tRNA(Sec) <=> AMP + Diphosphate + L-Seryl-tRNA(Sec) (R08218, EC 6.1.1.11). Catalysed by seryl-tRNA synthetase: ANH9381_2148.
* L-Seryl-tRNA(Sec) => L-Selenocysteinyl-tRNA(Sec). L-Seryl-tRNA(Sec) + Selenophosphoric acid <=> L-Selenocysteinyl-tRNA(Sec) + Orthophosphate (R08219, EC 2.9.1.1). Catalysed by L-seryl-tRNA(Ser) seleniumtransferase: ANH9381_1069.

[Other genes on the map]
* ANH9381_t0517: tRNA-Arg [K14219]
* ANH9381_t0078: tRNA-Cys [K14222]
* ANH9381_t0795: tRNA-Glu [K14224]
* ANH9381_t0077: tRNA-Gly [K14225]
* ANH9381_t0519: tRNA-Ser [K14233]

The pathway described above: Aminoacyl-tRNA biosynthesis - Aggregatibacter actinomycetemcomitans ANH9381
KEGG pathway aao00970
Class: Genetic Information Processing > Translation
